One subsystem of EcuniculiGBM1 (maureencarey/paradigm), a genome-scale metabolic model of an organism or community that the file does not name: 100 reactions and 6 genes.
The model file names no subsystems; reactions are grouped by the subsystem or pathway that their identifiers have in BiGG, VMH, KEGG or MetaCyc, so a group may be only a fragment of its pathway.

- D-Glyceraldehyde + H+ + NADPH -> Glycerol + NADP+ in the cytosol. Alcohol dehydrogenase  glycerol  NADP (EC 1.1.1.2, 1.1.1.72, 1.1.1.21, 1.1.1.372), encoded by ECU01_0970-t26_1-p1.
- Glycerol + NADP+ -> Dihydroxyacetone + H+ + NADPH in the cytosol. Glycerol dehydrogenase  NADP dependent (EC 1.1.1.156), encoded by ECU01_0970-t26_1-p1.
- Glycerol 3-phosphate + Palmitoyl-CoA (n-C16:0CoA) -> 1-hexadecanoyl-sn-glycerol 3-phosphate + CoA in the cytosol. Glycerol-3-phosphate: acyl-coa acyltransferase (16:0) (EC 2.3.1.15), encoded by ECU10_0310-t26_1-p1.
- 1,2-Diacyl-sn-glycerol (1-hexadecanoyl,2-(11Z)-octadecenoyl, 16:0/18:1(11Z)) + Octadecanoyl-coa -> CoA + Triacylglycerol (16:0/18:1(11Z)/18:0) in the cytosol. Acyl-CoA: diacylglycerol acyltransferase (18:0), encoded by ECU10_0300-t26_1-p1.
- H2O + Triacylglycerol (16:0/18:1(11Z)/18:0) -> 1,2-Diacyl-sn-glycerol (1-hexadecanoyl,2-(11Z)-octadecenoyl, 16:0/18:1(11Z)) + H+ + Octadecanoate (n-C18:0) in the cytosol. Triacylglycerol acylhydrolase (16:0/18:1(11Z)/18:0), encoded by ECU04_0320-t26_1-p1.
- 1,2-Diacyl-sn-glycerol (1-hexadecanoyl,2-(11Z)-octadecenoyl, 16:0/18:1(11Z)) + (11Z)-octadecenoyl-coa -> CoA + Triacylglycerol (16:0/18:1(11Z)/18:1(11Z)) in the cytosol. Acyl-CoA: diacylglycerol acyltransferase (18:1(11Z)), encoded by ECU10_0300-t26_1-p1.
- H2O + Triacylglycerol (16:0/18:1(11Z)/18:1(11Z)) -> 1,2-Diacyl-sn-glycerol (1-hexadecanoyl,2-(11Z)-octadecenoyl, 16:0/18:1(11Z)) + H+ + Octadecenoate (n-C18:1) in the cytosol. Triacylglycerol acylhydrolase (16:0/18:1(11Z)/18:1(11Z)), encoded by ECU04_0320-t26_1-p1.
- 1,2-Diacyl-sn-glycerol (1-hexadecanoyl,2-(11Z)-octadecenoyl, 16:0/18:1(11Z)) + (9Z)-octadecenoyl-coa -> CoA + Triacylglycerol (16:0/18:1(11Z)/18:1(9Z)) in the cytosol. Acyl-CoA: diacylglycerol acyltransferase (18:1(9Z)), encoded by ECU10_0300-t26_1-p1.
- H2O + Triacylglycerol (16:0/18:1(11Z)/18:1(9Z)) -> 1,2-Diacyl-sn-glycerol (1-hexadecanoyl,2-(11Z)-octadecenoyl, 16:0/18:1(11Z)) + H+ + Octadecenoate (18:1(9Z)) in the cytosol. Triacylglycerol acylhydrolase (16:0/18:1(11Z)/18:1(9Z)), encoded by ECU04_0320-t26_1-p1.
- 1,2-Diacyl-sn-glycerol (1-hexadecanoyl,2-(11Z)-octadecenoyl, 16:0/18:1(11Z)) + Pinolenyl-coa -> CoA + Triacylglycerol (16:0/18:1(11Z)/18:3(5Z,9Z,12Z)) in the cytosol. Acyl-CoA: diacylglycerol acyltransferase (18:3(5Z,9Z,12Z)), encoded by ECU10_0300-t26_1-p1.
- H2O + Triacylglycerol (16:0/18:1(11Z)/18:3(5Z,9Z,12Z)) -> 1,2-Diacyl-sn-glycerol (1-hexadecanoyl,2-(11Z)-octadecenoyl, 16:0/18:1(11Z)) + H+ + Pinolenic acid (18:3(5Z,9Z,12Z)) in the cytosol. Triacylglycerol acylhydrolase (16:0/18:1(11Z)/18:3(5Z,9Z,12Z)), encoded by ECU04_0320-t26_1-p1.
- 1,2-Diacyl-sn-glycerol (1-hexadecanoyl,2-(11Z)-octadecenoyl, 16:0/18:1(11Z)) + H2O -> H+ + 1-monoacylglycerol (16:0) + Octadecenoate (n-C18:1) in the cytosol. 1,2-diacyl-sn-glycerol acylhydrolase (16:0/18:1(11Z)), encoded by ECU04_0320-t26_1-p1.
- ATP + CoA + Octadecenoate (n-C18:1) -> AMP + (11Z)-octadecenoyl-coa + Diphosphate in the cytosol. Long-chain acyl-CoA synthetase (18:1(11Z)), encoded by ECU10_0890-t26_1-p1 or ECU10_0910-t26_1-p1.
- 1,2-Diacyl-sn-glycerol (1-octadecanoyl,2-(9Z)-octadecenoyl, 18:0/18:1(9Z)) + (11Z)-octadecenoyl-coa -> CoA + Triacylglycerol (18:0/18:1(9Z)/18:1(11Z)) in the cytosol. Acyl-CoA: diacylglycerol acyltransferase (18:1(11Z)), encoded by ECU10_0300-t26_1-p1.
- H2O + Triacylglycerol (18:0/18:1(9Z)/18:1(11Z)) -> 1,2-Diacyl-sn-glycerol (1-octadecanoyl,2-(9Z)-octadecenoyl, 18:0/18:1(9Z)) + H+ + Octadecenoate (n-C18:1) in the cytosol. Triacylglycerol acylhydrolase (18:0/18:1(9Z)/18:1(11Z)), encoded by ECU04_0320-t26_1-p1.
- 1,2-Diacyl-sn-glycerol (1-octadecanoyl,2-(9Z)-octadecenoyl, 18:0/18:1(9Z)) + Coniferonyl-coa -> CoA + Triacylglycerol (18:0/18:1(9Z)/18:4(5Z,9Z,12Z,15Z)) in the cytosol. Acyl-CoA: diacylglycerol acyltransferase (18:4(5Z,9Z,12Z,15Z)), encoded by ECU10_0300-t26_1-p1.
- H2O + Triacylglycerol (18:0/18:1(9Z)/18:4(5Z,9Z,12Z,15Z)) -> 1,2-Diacyl-sn-glycerol (1-octadecanoyl,2-(9Z)-octadecenoyl, 18:0/18:1(9Z)) + Coniferonic acid (18:4(5Z,9Z,12Z,15Z)) in the cytosol. Triacylglycerol acylhydrolase (18:0/18:1(9Z)/18:4(5Z,9Z,12Z,15Z)), encoded by ECU04_0320-t26_1-p1.
- 1,2-Diacyl-sn-glycerol (1-octadecanoyl,2-(9Z)-octadecenoyl, 18:0/18:1(9Z)) + H2O -> H+ + 1-monoacylglycerol (18:0) + Octadecenoate (18:1(9Z)) in the cytosol. 1,2-diacyl-sn-glycerol acylhydrolase (18:0/18:1(9Z)), encoded by ECU04_0320-t26_1-p1.
- ATP + CoA + Octadecenoate (18:1(9Z)) -> AMP + (9Z)-octadecenoyl-coa + Diphosphate in the cytosol. Long-chain acyl-CoA synthetase (18:1(9Z)), encoded by ECU10_0890-t26_1-p1 or ECU10_0910-t26_1-p1.
- 1,2-Diacyl-sn-glycerol (1-(11Z)-octadecenoyl,2-(9Z)-octadecenoyl, 18:1(11Z)/18:1(9Z)) + (9Z)-octadecenoyl-coa -> CoA + Triacylglycerol (18:1(11Z)/18:1(9Z)/18:1(9Z)) in the cytosol. Acyl-CoA: diacylglycerol acyltransferase (18:1(9Z)), encoded by ECU10_0300-t26_1-p1.
- H2O + Triacylglycerol (18:1(11Z)/18:1(9Z)/18:1(9Z)) -> 1,2-Diacyl-sn-glycerol (1-(11Z)-octadecenoyl,2-(9Z)-octadecenoyl, 18:1(11Z)/18:1(9Z)) + H+ + Octadecenoate (18:1(9Z)) in the cytosol. Triacylglycerol acylhydrolase (18:1(11Z)/18:1(9Z)/18:1(9Z)), encoded by ECU04_0320-t26_1-p1.
- 1,2-Diacyl-sn-glycerol (1-(11Z)-octadecenoyl,2-(9Z)-octadecenoyl, 18:1(11Z)/18:1(9Z)) + (11Z)-octadecenoyl-coa -> CoA + Triacylglycerol (18:1(11Z)/18:1(9Z)/18:1(11Z)) in the cytosol. Acyl-CoA: diacylglycerol acyltransferase (18:1(11Z)), encoded by ECU10_0300-t26_1-p1.
- H2O + Triacylglycerol (18:1(11Z)/18:1(9Z)/18:1(11Z)) -> 1,2-Diacyl-sn-glycerol (1-(11Z)-octadecenoyl,2-(9Z)-octadecenoyl, 18:1(11Z)/18:1(9Z)) + H+ + Octadecenoate (n-C18:1) in the cytosol. Triacylglycerol acylhydrolase (18:1(11Z)/18:1(9Z)/18:1(11Z)), encoded by ECU04_0320-t26_1-p1.
- 1,2-Diacyl-sn-glycerol (1-(11Z)-octadecenoyl,2-(9Z)-octadecenoyl, 18:1(11Z)/18:1(9Z)) + Coniferonyl-coa -> CoA + Triacylglycerol (18:1(11Z)/18:1(9Z)/18:4(5Z,9Z,12Z,15Z)) in the cytosol. Acyl-CoA: diacylglycerol acyltransferase (18:4(5Z,9Z,12Z,15Z)), encoded by ECU10_0300-t26_1-p1.
- H2O + Triacylglycerol (18:1(11Z)/18:1(9Z)/18:4(5Z,9Z,12Z,15Z)) -> 1,2-Diacyl-sn-glycerol (1-(11Z)-octadecenoyl,2-(9Z)-octadecenoyl, 18:1(11Z)/18:1(9Z)) + Coniferonic acid (18:4(5Z,9Z,12Z,15Z)) in the cytosol. Triacylglycerol acylhydrolase (18:1(11Z)/18:1(9Z)/18:4(5Z,9Z,12Z,15Z)), encoded by ECU04_0320-t26_1-p1.
- 1,2-Diacyl-sn-glycerol (1-(11Z)-octadecenoyl,2-(9Z)-octadecenoyl, 18:1(11Z)/18:1(9Z)) + Pinolenyl-coa -> CoA + Triacylglycerol (18:1(11Z)/18:1(9Z)/18:3(5Z,9Z,12Z)) in the cytosol. Acyl-CoA: diacylglycerol acyltransferase (18:3(5Z,9Z,12Z)), encoded by ECU10_0300-t26_1-p1.
- H2O + Triacylglycerol (18:1(11Z)/18:1(9Z)/18:3(5Z,9Z,12Z)) -> 1,2-Diacyl-sn-glycerol (1-(11Z)-octadecenoyl,2-(9Z)-octadecenoyl, 18:1(11Z)/18:1(9Z)) + H+ + Pinolenic acid (18:3(5Z,9Z,12Z)) in the cytosol. Triacylglycerol acylhydrolase (18:1(11Z)/18:1(9Z)/18:3(5Z,9Z,12Z)), encoded by ECU04_0320-t26_1-p1.
- 1,2-Diacyl-sn-glycerol (1-(11Z)-octadecenoyl,2-(9Z)-octadecenoyl, 18:1(11Z)/18:1(9Z)) + Palmitoyl-CoA (n-C16:0CoA) -> CoA + Triacylglycerol (18:1(11Z)/18:1(9Z)/16:0) in the cytosol. Acyl-CoA: diacylglycerol acyltransferase (16:0), encoded by ECU10_0300-t26_1-p1.
- H2O + Triacylglycerol (18:1(11Z)/18:1(9Z)/16:0) -> 1,2-Diacyl-sn-glycerol (1-(11Z)-octadecenoyl,2-(9Z)-octadecenoyl, 18:1(11Z)/18:1(9Z)) + H+ + Hexadecanoate (n-C16:0) in the cytosol. Triacylglycerol acylhydrolase (18:1(11Z)/18:1(9Z)/16:0), encoded by ECU04_0320-t26_1-p1.
- 1,2-Diacyl-sn-glycerol (1-(11Z)-octadecenoyl,2-(9Z)-octadecenoyl, 18:1(11Z)/18:1(9Z)) + Octadecanoyl-coa -> CoA + Triacylglycerol (18:1(11Z)/18:1(9Z)/18:0) in the cytosol. Acyl-CoA: diacylglycerol acyltransferase (18:0), encoded by ECU10_0300-t26_1-p1.
- H2O + Triacylglycerol (18:1(11Z)/18:1(9Z)/18:0) -> 1,2-Diacyl-sn-glycerol (1-(11Z)-octadecenoyl,2-(9Z)-octadecenoyl, 18:1(11Z)/18:1(9Z)) + H+ + Octadecanoate (n-C18:0) in the cytosol. Triacylglycerol acylhydrolase (18:1(11Z)/18:1(9Z)/18:0), encoded by ECU04_0320-t26_1-p1.
- 1,2-Diacyl-sn-glycerol (1-(11Z)-octadecenoyl,2-(9Z)-octadecenoyl, 18:1(11Z)/18:1(9Z)) + H2O -> H+ + 1-monoacylglycerol (18:1(11Z)) + Octadecenoate (18:1(9Z)) in the cytosol. 1,2-diacyl-sn-glycerol acylhydrolase (18:1(11Z)/18:1(9Z)), encoded by ECU04_0320-t26_1-p1.
- ATP + CoA + Octadecanoate (n-C18:0) -> AMP + Octadecanoyl-coa + Diphosphate in the cytosol. Long-chain acyl-CoA synthetase (18:0), encoded by ECU10_0890-t26_1-p1 or ECU10_0910-t26_1-p1.
- 1,2-Diacyl-sn-glycerol (1-hexadecanoyl,2-(9Z)-octadecenoyl, 16:0/18:1(9Z)) + Octadecanoyl-coa -> CoA + Triacylglycerol (16:0/18:1(9Z)/18:0) in the cytosol. Acyl-CoA: diacylglycerol acyltransferase (18:0), encoded by ECU10_0300-t26_1-p1.
- H2O + Triacylglycerol (16:0/18:1(9Z)/18:0) -> 1,2-Diacyl-sn-glycerol (1-hexadecanoyl,2-(9Z)-octadecenoyl, 16:0/18:1(9Z)) + H+ + Octadecanoate (n-C18:0) in the cytosol. Triacylglycerol acylhydrolase (16:0/18:1(9Z)/18:0), encoded by ECU04_0320-t26_1-p1.
- 1,2-Diacyl-sn-glycerol (1-hexadecanoyl,2-(9Z)-octadecenoyl, 16:0/18:1(9Z)) + (11Z)-octadecenoyl-coa -> CoA + Triacylglycerol (16:0/18:1(9Z)/18:1(11Z)) in the cytosol. Acyl-CoA: diacylglycerol acyltransferase (18:1(11Z)), encoded by ECU10_0300-t26_1-p1.
- H2O + Triacylglycerol (16:0/18:1(9Z)/18:1(11Z)) -> 1,2-Diacyl-sn-glycerol (1-hexadecanoyl,2-(9Z)-octadecenoyl, 16:0/18:1(9Z)) + H+ + Octadecenoate (n-C18:1) in the cytosol. Triacylglycerol acylhydrolase (16:0/18:1(9Z)/18:1(11Z)), encoded by ECU04_0320-t26_1-p1.
- 1,2-Diacyl-sn-glycerol (1-hexadecanoyl,2-(9Z)-octadecenoyl, 16:0/18:1(9Z)) + (9Z)-octadecenoyl-coa -> CoA + Triacylglycerol (16:0/18:1(9Z)/18:1(9Z)) in the cytosol. Acyl-CoA: diacylglycerol acyltransferase (18:1(9Z)), encoded by ECU10_0300-t26_1-p1.
- H2O + Triacylglycerol (16:0/18:1(9Z)/18:1(9Z)) -> 1,2-Diacyl-sn-glycerol (1-hexadecanoyl,2-(9Z)-octadecenoyl, 16:0/18:1(9Z)) + H+ + Octadecenoate (18:1(9Z)) in the cytosol. Triacylglycerol acylhydrolase (16:0/18:1(9Z)/18:1(9Z)), encoded by ECU04_0320-t26_1-p1.
- 1,2-Diacyl-sn-glycerol (1-hexadecanoyl,2-(9Z)-octadecenoyl, 16:0/18:1(9Z)) + Pinolenyl-coa -> CoA + Triacylglycerol (16:0/18:1(9Z)/18:3(5Z,9Z,12Z)) in the cytosol. Acyl-CoA: diacylglycerol acyltransferase (18:3(5Z,9Z,12Z)), encoded by ECU10_0300-t26_1-p1.
- H2O + Triacylglycerol (16:0/18:1(9Z)/18:3(5Z,9Z,12Z)) -> 1,2-Diacyl-sn-glycerol (1-hexadecanoyl,2-(9Z)-octadecenoyl, 16:0/18:1(9Z)) + H+ + Pinolenic acid (18:3(5Z,9Z,12Z)) in the cytosol. Triacylglycerol acylhydrolase (16:0/18:1(9Z)/18:3(5Z,9Z,12Z)), encoded by ECU04_0320-t26_1-p1.
- 1,2-Diacyl-sn-glycerol (1-hexadecanoyl,2-(9Z)-octadecenoyl, 16:0/18:1(9Z)) + Coniferonyl-coa -> CoA + Triacylglycerol (16:0/18:1(9Z)/18:4(5Z,9Z,12Z,15Z)) in the cytosol. Acyl-CoA: diacylglycerol acyltransferase (18:4(5Z,9Z,12Z,15Z)), encoded by ECU10_0300-t26_1-p1.
- H2O + Triacylglycerol (16:0/18:1(9Z)/18:4(5Z,9Z,12Z,15Z)) -> 1,2-Diacyl-sn-glycerol (1-hexadecanoyl,2-(9Z)-octadecenoyl, 16:0/18:1(9Z)) + Coniferonic acid (18:4(5Z,9Z,12Z,15Z)) in the cytosol. Triacylglycerol acylhydrolase (16:0/18:1(9Z)/18:4(5Z,9Z,12Z,15Z)), encoded by ECU04_0320-t26_1-p1.
- 1,2-Diacyl-sn-glycerol (1-hexadecanoyl,2-(9Z)-octadecenoyl, 16:0/18:1(9Z)) + Palmitoyl-CoA (n-C16:0CoA) -> CoA + Triacylglycerol (16:0/18:1(9Z)/16:0) in the cytosol. Acyl-CoA: diacylglycerol acyltransferase (16:0), encoded by ECU10_0300-t26_1-p1.
- H2O + Triacylglycerol (16:0/18:1(9Z)/16:0) -> 1,2-Diacyl-sn-glycerol (1-hexadecanoyl,2-(9Z)-octadecenoyl, 16:0/18:1(9Z)) + H+ + Hexadecanoate (n-C16:0) in the cytosol. Triacylglycerol acylhydrolase (16:0/18:1(9Z)/16:0), encoded by ECU04_0320-t26_1-p1.
- 1,2-Diacyl-sn-glycerol (1-hexadecanoyl,2-(9Z)-octadecenoyl, 16:0/18:1(9Z)) + H2O -> H+ + 1-monoacylglycerol (16:0) + Octadecenoate (18:1(9Z)) in the cytosol. 1,2-diacyl-sn-glycerol acylhydrolase (16:0/18:1(9Z)), encoded by ECU04_0320-t26_1-p1.
- Glycerol 3-phosphate + Octadecanoyl-coa -> 1-octadecanoyl-sn-glycerol 3-phosphate + CoA in the cytosol. Glycerol-3-phosphate: acyl-coa acyltransferase (18:0), encoded by ECU10_0310-t26_1-p1.
- 1,2-Diacyl-sn-glycerol (1,2-di-(9Z)-octadecenoyl, 18:1(9Z)/18:1(9Z)) + Octadecanoyl-coa -> CoA + Triacylglycerol (18:1(9Z)/18:1(9Z)/18:0) in the cytosol. Acyl-CoA: diacylglycerol acyltransferase (18:0), encoded by ECU10_0300-t26_1-p1.
- H2O + Triacylglycerol (18:1(9Z)/18:1(9Z)/18:0) -> 1,2-Diacyl-sn-glycerol (1,2-di-(9Z)-octadecenoyl, 18:1(9Z)/18:1(9Z)) + H+ + Octadecanoate (n-C18:0) in the cytosol. Triacylglycerol acylhydrolase (18:1(9Z)/18:1(9Z)/18:0), encoded by ECU04_0320-t26_1-p1.
- 1,2-Diacyl-sn-glycerol (1,2-di-(9Z)-octadecenoyl, 18:1(9Z)/18:1(9Z)) + (11Z)-octadecenoyl-coa -> CoA + Triacylglycerol (18:1(9Z)/18:1(9Z)/18:1(11Z)) in the cytosol. Acyl-CoA: diacylglycerol acyltransferase (18:1(11Z)), encoded by ECU10_0300-t26_1-p1.
- H2O + Triacylglycerol (18:1(9Z)/18:1(9Z)/18:1(11Z)) -> 1,2-Diacyl-sn-glycerol (1,2-di-(9Z)-octadecenoyl, 18:1(9Z)/18:1(9Z)) + H+ + Octadecenoate (n-C18:1) in the cytosol. Triacylglycerol acylhydrolase (18:1(9Z)/18:1(9Z)/18:1(11Z)), encoded by ECU04_0320-t26_1-p1.
- 1,2-Diacyl-sn-glycerol (1,2-di-(9Z)-octadecenoyl, 18:1(9Z)/18:1(9Z)) + (9Z)-octadecenoyl-coa -> CoA + Triacylglycerol (18:1(9Z)/18:1(9Z)/18:1(9Z)) in the cytosol. Acyl-CoA: diacylglycerol acyltransferase (18:1(9Z)), encoded by ECU10_0300-t26_1-p1.
- H2O + Triacylglycerol (18:1(9Z)/18:1(9Z)/18:1(9Z)) -> 1,2-Diacyl-sn-glycerol (1,2-di-(9Z)-octadecenoyl, 18:1(9Z)/18:1(9Z)) + H+ + Octadecenoate (18:1(9Z)) in the cytosol. Triacylglycerol acylhydrolase (18:1(9Z)/18:1(9Z)/18:1(9Z)), encoded by ECU04_0320-t26_1-p1.
- 1,2-Diacyl-sn-glycerol (1,2-di-(9Z)-octadecenoyl, 18:1(9Z)/18:1(9Z)) + Pinolenyl-coa -> CoA + Triacylglycerol (18:1(9Z)/18:1(9Z)/18:3(5Z,9Z,12Z)) in the cytosol. Acyl-CoA: diacylglycerol acyltransferase (18:3(5Z,9Z,12Z)), encoded by ECU10_0300-t26_1-p1.
- H2O + Triacylglycerol (18:1(9Z)/18:1(9Z)/18:3(5Z,9Z,12Z)) -> 1,2-Diacyl-sn-glycerol (1,2-di-(9Z)-octadecenoyl, 18:1(9Z)/18:1(9Z)) + H+ + Pinolenic acid (18:3(5Z,9Z,12Z)) in the cytosol. Triacylglycerol acylhydrolase (18:1(9Z)/18:1(9Z)/18:3(5Z,9Z,12Z)), encoded by ECU04_0320-t26_1-p1.
- 1,2-Diacyl-sn-glycerol (1,2-di-(9Z)-octadecenoyl, 18:1(9Z)/18:1(9Z)) + Palmitoyl-CoA (n-C16:0CoA) -> CoA + Triacylglycerol (18:1(9Z)/18:1(9Z)/16:0) in the cytosol. Acyl-CoA: diacylglycerol acyltransferase (16:0), encoded by ECU10_0300-t26_1-p1.
- H2O + Triacylglycerol (18:1(9Z)/18:1(9Z)/16:0) -> 1,2-Diacyl-sn-glycerol (1,2-di-(9Z)-octadecenoyl, 18:1(9Z)/18:1(9Z)) + H+ + Hexadecanoate (n-C16:0) in the cytosol. Triacylglycerol acylhydrolase (18:1(9Z)/18:1(9Z)/16:0), encoded by ECU04_0320-t26_1-p1.
- 1,2-Diacyl-sn-glycerol (1,2-di-(9Z)-octadecenoyl, 18:1(9Z)/18:1(9Z)) + Coniferonyl-coa -> CoA + Triacylglycerol (18:1(9Z)/18:1(9Z)/18:4(5Z,9Z,12Z,15Z)) in the cytosol. Acyl-CoA: diacylglycerol acyltransferase (18:4(5Z,9Z,12Z,15Z)), encoded by ECU10_0300-t26_1-p1.
- H2O + Triacylglycerol (18:1(9Z)/18:1(9Z)/18:4(5Z,9Z,12Z,15Z)) -> 1,2-Diacyl-sn-glycerol (1,2-di-(9Z)-octadecenoyl, 18:1(9Z)/18:1(9Z)) + Coniferonic acid (18:4(5Z,9Z,12Z,15Z)) in the cytosol. Triacylglycerol acylhydrolase (18:1(9Z)/18:1(9Z)/18:4(5Z,9Z,12Z,15Z)), encoded by ECU04_0320-t26_1-p1.
- 1,2-Diacyl-sn-glycerol (1,2-di-(9Z)-octadecenoyl, 18:1(9Z)/18:1(9Z)) + H2O -> H+ + 1-monoacylglycerol (18:1(9Z)) + Octadecenoate (18:1(9Z)) in the cytosol. 1,2-diacyl-sn-glycerol acylhydrolase (18:1(9Z)/18:1(9Z)), encoded by ECU04_0320-t26_1-p1.
- 1,2-Diacyl-sn-glycerol (1,2-di-(11Z)-octadecenoyl, 18:1(11Z)/18:1(11Z)) + Octadecanoyl-coa -> CoA + Triacylglycerol (18:1(11Z)/18:1(11Z)/18:0) in the cytosol. Acyl-CoA: diacylglycerol acyltransferase (18:0), encoded by ECU10_0300-t26_1-p1.
- H2O + Triacylglycerol (18:1(11Z)/18:1(11Z)/18:0) -> 1,2-Diacyl-sn-glycerol (1,2-di-(11Z)-octadecenoyl, 18:1(11Z)/18:1(11Z)) + H+ + Octadecanoate (n-C18:0) in the cytosol. Triacylglycerol acylhydrolase (18:1(11Z)/18:1(11Z)/18:0), encoded by ECU04_0320-t26_1-p1.
- 1,2-Diacyl-sn-glycerol (1,2-di-(11Z)-octadecenoyl, 18:1(11Z)/18:1(11Z)) + Palmitoyl-CoA (n-C16:0CoA) -> CoA + Triacylglycerol (18:1(11Z)/18:1(11Z)/16:0) in the cytosol. Acyl-CoA: diacylglycerol acyltransferase (16:0), encoded by ECU10_0300-t26_1-p1.
- H2O + Triacylglycerol (18:1(11Z)/18:1(11Z)/16:0) -> 1,2-Diacyl-sn-glycerol (1,2-di-(11Z)-octadecenoyl, 18:1(11Z)/18:1(11Z)) + H+ + Hexadecanoate (n-C16:0) in the cytosol. Triacylglycerol acylhydrolase (18:1(11Z)/18:1(11Z)/16:0), encoded by ECU04_0320-t26_1-p1.
- 1,2-Diacyl-sn-glycerol (1,2-di-(11Z)-octadecenoyl, 18:1(11Z)/18:1(11Z)) + H2O -> H+ + 1-monoacylglycerol (18:1(11Z)) + Octadecenoate (n-C18:1) in the cytosol. 1,2-diacyl-sn-glycerol acylhydrolase (18:1(11Z)/18:1(11Z)), encoded by ECU04_0320-t26_1-p1.
- 1,2-Diacyl-sn-glycerol (1,2-di-(11Z)-octadecenoyl, 18:1(11Z)/18:1(11Z)) + (9Z)-octadecenoyl-coa -> CoA + Triacylglycerol (18:1(11Z)/18:1(11Z)/18:1(9Z)) in the cytosol. Acyl-CoA: diacylglycerol acyltransferase (18:1(9Z)), encoded by ECU10_0300-t26_1-p1.
- H2O + Triacylglycerol (18:1(11Z)/18:1(11Z)/18:1(9Z)) -> 1,2-Diacyl-sn-glycerol (1,2-di-(11Z)-octadecenoyl, 18:1(11Z)/18:1(11Z)) + H+ + Octadecenoate (18:1(9Z)) in the cytosol. Triacylglycerol acylhydrolase (18:1(11Z)/18:1(11Z)/18:1(9Z)), encoded by ECU04_0320-t26_1-p1.
- 1,2-Diacyl-sn-glycerol (1,2-di-(11Z)-octadecenoyl, 18:1(11Z)/18:1(11Z)) + Coniferonyl-coa -> CoA + Triacylglycerol (18:1(11Z)/18:1(11Z)/18:4(5Z,9Z,12Z,15Z)) in the cytosol. Acyl-CoA: diacylglycerol acyltransferase (18:4(5Z,9Z,12Z,15Z)), encoded by ECU10_0300-t26_1-p1.
- H2O + Triacylglycerol (18:1(11Z)/18:1(11Z)/18:4(5Z,9Z,12Z,15Z)) -> 1,2-Diacyl-sn-glycerol (1,2-di-(11Z)-octadecenoyl, 18:1(11Z)/18:1(11Z)) + Coniferonic acid (18:4(5Z,9Z,12Z,15Z)) in the cytosol. Triacylglycerol acylhydrolase (18:1(11Z)/18:1(11Z)/18:4(5Z,9Z,12Z,15Z)), encoded by ECU04_0320-t26_1-p1.
- 1,2-Diacyl-sn-glycerol (1,2-di-(11Z)-octadecenoyl, 18:1(11Z)/18:1(11Z)) + (11Z)-octadecenoyl-coa -> CoA + Triacylglycerol (18:1(11Z)/18:1(11Z)/18:1(11Z)) in the cytosol. Acyl-CoA: diacylglycerol acyltransferase (18:1(11Z)), encoded by ECU10_0300-t26_1-p1.
- H2O + Triacylglycerol (18:1(11Z)/18:1(11Z)/18:1(11Z)) -> 1,2-Diacyl-sn-glycerol (1,2-di-(11Z)-octadecenoyl, 18:1(11Z)/18:1(11Z)) + H+ + Octadecenoate (n-C18:1) in the cytosol. Triacylglycerol acylhydrolase (18:1(11Z)/18:1(11Z)/18:1(11Z)), encoded by ECU04_0320-t26_1-p1.
- 1,2-Diacyl-sn-glycerol (1,2-di-(11Z)-octadecenoyl, 18:1(11Z)/18:1(11Z)) + Pinolenyl-coa -> CoA + Triacylglycerol (18:1(11Z)/18:1(11Z)/18:3(5Z,9Z,12Z)) in the cytosol. Acyl-CoA: diacylglycerol acyltransferase (18:3(5Z,9Z,12Z)), encoded by ECU10_0300-t26_1-p1.
- H2O + Triacylglycerol (18:1(11Z)/18:1(11Z)/18:3(5Z,9Z,12Z)) -> 1,2-Diacyl-sn-glycerol (1,2-di-(11Z)-octadecenoyl, 18:1(11Z)/18:1(11Z)) + H+ + Pinolenic acid (18:3(5Z,9Z,12Z)) in the cytosol. Triacylglycerol acylhydrolase (18:1(11Z)/18:1(11Z)/18:3(5Z,9Z,12Z)), encoded by ECU04_0320-t26_1-p1.
- 1,2-Diacyl-sn-glycerol (1-(9Z)-octadecenoyl,2-(11Z)-octadecenoyl, 18:1(9Z)/18:1(11Z)) + Octadecanoyl-coa -> CoA + Triacylglycerol (18:1(9Z)/18:1(11Z)/18:0) in the cytosol. Acyl-CoA: diacylglycerol acyltransferase (18:0), encoded by ECU10_0300-t26_1-p1.
- H2O + Triacylglycerol (18:1(9Z)/18:1(11Z)/18:0) -> 1,2-Diacyl-sn-glycerol (1-(9Z)-octadecenoyl,2-(11Z)-octadecenoyl, 18:1(9Z)/18:1(11Z)) + H+ + Octadecanoate (n-C18:0) in the cytosol. Triacylglycerol acylhydrolase (18:1(9Z)/18:1(11Z)/18:0), encoded by ECU04_0320-t26_1-p1.
- 1,2-Diacyl-sn-glycerol (1-(9Z)-octadecenoyl,2-(11Z)-octadecenoyl, 18:1(9Z)/18:1(11Z)) + Coniferonyl-coa -> CoA + Triacylglycerol (18:1(9Z)/18:1(11Z)/18:4(5Z,9Z,12Z,15Z)) in the cytosol. Acyl-CoA: diacylglycerol acyltransferase (18:4(5Z,9Z,12Z,15Z)), encoded by ECU10_0300-t26_1-p1.
- H2O + Triacylglycerol (18:1(9Z)/18:1(11Z)/18:4(5Z,9Z,12Z,15Z)) -> 1,2-Diacyl-sn-glycerol (1-(9Z)-octadecenoyl,2-(11Z)-octadecenoyl, 18:1(9Z)/18:1(11Z)) + Coniferonic acid (18:4(5Z,9Z,12Z,15Z)) in the cytosol. Triacylglycerol acylhydrolase (18:1(9Z)/18:1(11Z)/18:4(5Z,9Z,12Z,15Z)), encoded by ECU04_0320-t26_1-p1.
- 1,2-Diacyl-sn-glycerol (1-(9Z)-octadecenoyl,2-(11Z)-octadecenoyl, 18:1(9Z)/18:1(11Z)) + (9Z)-octadecenoyl-coa -> CoA + Triacylglycerol (18:1(9Z)/18:1(11Z)/18:1(9Z)) in the cytosol. Acyl-CoA: diacylglycerol acyltransferase (18:1(9Z)), encoded by ECU10_0300-t26_1-p1.
- H2O + Triacylglycerol (18:1(9Z)/18:1(11Z)/18:1(9Z)) -> 1,2-Diacyl-sn-glycerol (1-(9Z)-octadecenoyl,2-(11Z)-octadecenoyl, 18:1(9Z)/18:1(11Z)) + H+ + Octadecenoate (18:1(9Z)) in the cytosol. Triacylglycerol acylhydrolase (18:1(9Z)/18:1(11Z)/18:1(9Z)), encoded by ECU04_0320-t26_1-p1.
- 1,2-Diacyl-sn-glycerol (1-(9Z)-octadecenoyl,2-(11Z)-octadecenoyl, 18:1(9Z)/18:1(11Z)) + Pinolenyl-coa -> CoA + Triacylglycerol (18:1(9Z)/18:1(11Z)/18:3(5Z,9Z,12Z)) in the cytosol. Acyl-CoA: diacylglycerol acyltransferase (18:3(5Z,9Z,12Z)), encoded by ECU10_0300-t26_1-p1.
- H2O + Triacylglycerol (18:1(9Z)/18:1(11Z)/18:3(5Z,9Z,12Z)) -> 1,2-Diacyl-sn-glycerol (1-(9Z)-octadecenoyl,2-(11Z)-octadecenoyl, 18:1(9Z)/18:1(11Z)) + H+ + Pinolenic acid (18:3(5Z,9Z,12Z)) in the cytosol. Triacylglycerol acylhydrolase (18:1(9Z)/18:1(11Z)/18:3(5Z,9Z,12Z)), encoded by ECU04_0320-t26_1-p1.
- 1,2-Diacyl-sn-glycerol (1-(9Z)-octadecenoyl,2-(11Z)-octadecenoyl, 18:1(9Z)/18:1(11Z)) + H2O -> H+ + 1-monoacylglycerol (18:1(9Z)) + Octadecenoate (n-C18:1) in the cytosol. 1,2-diacyl-sn-glycerol acylhydrolase (18:1(9Z)/18:1(11Z)), encoded by ECU04_0320-t26_1-p1.
- 1,2-Diacyl-sn-glycerol (1-(9Z)-octadecenoyl,2-(11Z)-octadecenoyl, 18:1(9Z)/18:1(11Z)) + Palmitoyl-CoA (n-C16:0CoA) -> CoA + Triacylglycerol (18:1(9Z)/18:1(11Z)/16:0) in the cytosol. Acyl-CoA: diacylglycerol acyltransferase (16:0), encoded by ECU10_0300-t26_1-p1.
- H2O + Triacylglycerol (18:1(9Z)/18:1(11Z)/16:0) -> 1,2-Diacyl-sn-glycerol (1-(9Z)-octadecenoyl,2-(11Z)-octadecenoyl, 18:1(9Z)/18:1(11Z)) + H+ + Hexadecanoate (n-C16:0) in the cytosol. Triacylglycerol acylhydrolase (18:1(9Z)/18:1(11Z)/16:0), encoded by ECU04_0320-t26_1-p1.
- 1,2-Diacyl-sn-glycerol (1-(9Z)-octadecenoyl,2-(11Z)-octadecenoyl, 18:1(9Z)/18:1(11Z)) + (11Z)-octadecenoyl-coa -> CoA + Triacylglycerol (18:1(9Z)/18:1(11Z)/18:1(11Z)) in the cytosol. Acyl-CoA: diacylglycerol acyltransferase (18:1(11Z)), encoded by ECU10_0300-t26_1-p1.
- H2O + Triacylglycerol (18:1(9Z)/18:1(11Z)/18:1(11Z)) -> 1,2-Diacyl-sn-glycerol (1-(9Z)-octadecenoyl,2-(11Z)-octadecenoyl, 18:1(9Z)/18:1(11Z)) + H+ + Octadecenoate (n-C18:1) in the cytosol. Triacylglycerol acylhydrolase (18:1(9Z)/18:1(11Z)/18:1(11Z)), encoded by ECU04_0320-t26_1-p1.
- 1,2-Diacyl-sn-glycerol (1-octadecanoyl,2-(9Z)-octadecenoyl, 18:0/18:1(9Z)) + Octadecanoyl-coa -> CoA + Triacylglycerol (18:0/18:1(9Z)/18:0) in the cytosol. Acyl-CoA: diacylglycerol acyltransferase (18:0), encoded by ECU10_0300-t26_1-p1.
- H2O + Triacylglycerol (18:0/18:1(9Z)/18:0) -> 1,2-Diacyl-sn-glycerol (1-octadecanoyl,2-(9Z)-octadecenoyl, 18:0/18:1(9Z)) + H+ + Octadecanoate (n-C18:0) in the cytosol. Triacylglycerol acylhydrolase (18:0/18:1(9Z)/18:0), encoded by ECU04_0320-t26_1-p1.
- 1,2-Diacyl-sn-glycerol (1-octadecanoyl,2-(9Z)-octadecenoyl, 18:0/18:1(9Z)) + Palmitoyl-CoA (n-C16:0CoA) -> CoA + Triacylglycerol (18:0/18:1(9Z)/16:0) in the cytosol. Acyl-CoA: diacylglycerol acyltransferase (16:0), encoded by ECU10_0300-t26_1-p1.
- H2O + Triacylglycerol (18:0/18:1(9Z)/16:0) -> 1,2-Diacyl-sn-glycerol (1-octadecanoyl,2-(9Z)-octadecenoyl, 18:0/18:1(9Z)) + H+ + Hexadecanoate (n-C16:0) in the cytosol. Triacylglycerol acylhydrolase (18:0/18:1(9Z)/16:0), encoded by ECU04_0320-t26_1-p1.
- 1,2-Diacyl-sn-glycerol (1-octadecanoyl,2-(9Z)-octadecenoyl, 18:0/18:1(9Z)) + (9Z)-octadecenoyl-coa -> CoA + Triacylglycerol (18:0/18:1(9Z)/18:1(9Z)) in the cytosol. Acyl-CoA: diacylglycerol acyltransferase (18:1(9Z)), encoded by ECU10_0300-t26_1-p1.
- H2O + Triacylglycerol (18:0/18:1(9Z)/18:1(9Z)) -> 1,2-Diacyl-sn-glycerol (1-octadecanoyl,2-(9Z)-octadecenoyl, 18:0/18:1(9Z)) + H+ + Octadecenoate (18:1(9Z)) in the cytosol. Triacylglycerol acylhydrolase (18:0/18:1(9Z)/18:1(9Z)), encoded by ECU04_0320-t26_1-p1.
- 1,2-Diacyl-sn-glycerol (1-octadecanoyl,2-(9Z)-octadecenoyl, 18:0/18:1(9Z)) + Pinolenyl-coa -> CoA + Triacylglycerol (18:0/18:1(9Z)/18:3(5Z,9Z,12Z)) in the cytosol. Acyl-CoA: diacylglycerol acyltransferase (18:3(5Z,9Z,12Z)), encoded by ECU10_0300-t26_1-p1.
- H2O + Triacylglycerol (18:0/18:1(9Z)/18:3(5Z,9Z,12Z)) -> 1,2-Diacyl-sn-glycerol (1-octadecanoyl,2-(9Z)-octadecenoyl, 18:0/18:1(9Z)) + H+ + Pinolenic acid (18:3(5Z,9Z,12Z)) in the cytosol. Triacylglycerol acylhydrolase (18:0/18:1(9Z)/18:3(5Z,9Z,12Z)), encoded by ECU04_0320-t26_1-p1.
- Glycerol 3-phosphate + (9Z)-octadecenoyl-coa -> 1-octadec-9-enoyl-sn-glycerol 3-phosphate + CoA in the cytosol. Glycerol-3-phosphate: acyl-coa acyltransferase (18:1(9Z)), encoded by ECU10_0310-t26_1-p1.
- Glycerol 3-phosphate + (11Z)-octadecenoyl-coa -> 1-octadec-11-enoyl-sn-glycerol 3-phosphate + CoA in the cytosol. Glycerol-3-phosphate: acyl-coa acyltransferase (18:1(11Z)), encoded by ECU10_0310-t26_1-p1.
- 1,2-Diacyl-sn-glycerol (1-hexadecanoyl,2-(11Z)-octadecenoyl, 16:0/18:1(11Z)) + Coniferonyl-coa -> CoA + Triacylglycerol (16:0/18:1(11Z)/18:4(5Z,9Z,12Z,15Z)) in the cytosol. Acyl-CoA: diacylglycerol acyltransferase (18:4(5Z,9Z,12Z,15Z)), encoded by ECU10_0300-t26_1-p1.
- H2O + Triacylglycerol (16:0/18:1(11Z)/18:4(5Z,9Z,12Z,15Z)) -> 1,2-Diacyl-sn-glycerol (1-hexadecanoyl,2-(11Z)-octadecenoyl, 16:0/18:1(11Z)) + Coniferonic acid (18:4(5Z,9Z,12Z,15Z)) in the cytosol. Triacylglycerol acylhydrolase (16:0/18:1(11Z)/18:4(5Z,9Z,12Z,15Z)), encoded by ECU04_0320-t26_1-p1.
- 1,2-Diacyl-sn-glycerol (1-hexadecanoyl,2-(11Z)-octadecenoyl, 16:0/18:1(11Z)) + Palmitoyl-CoA (n-C16:0CoA) -> CoA + Triacylglycerol (16:0/18:1(11Z)/16:0) in the cytosol. Acyl-CoA: diacylglycerol acyltransferase (16:0), encoded by ECU10_0300-t26_1-p1.
- H2O + Triacylglycerol (16:0/18:1(11Z)/16:0) -> 1,2-Diacyl-sn-glycerol (1-hexadecanoyl,2-(11Z)-octadecenoyl, 16:0/18:1(11Z)) + H+ + Hexadecanoate (n-C16:0) in the cytosol. Triacylglycerol acylhydrolase (16:0/18:1(11Z)/16:0), encoded by ECU04_0320-t26_1-p1.

Genes: ECU01_0970-t26_1-p1, ECU10_0300-t26_1-p1, ECU04_0320-t26_1-p1, ECU10_0890-t26_1-p1, ECU10_0910-t26_1-p1, ECU10_0310-t26_1-p1

Subsystem: Glycerolipid metabolism